# Degradation of aromatic compounds - Luteitalea pratensis
KEGG pathway abac01220
Organism: Luteitalea pratensis (Prokaryotes > Bacteria > Acidobacteriota > Luteitalea)
The steps and any description are KEGG's general ones. This genome's genes are matched to them by orthology.
Class: Pathway map

Microorganisms are known to be capable of degrading diverse chemical substances including man-made chemicals in the environment that are mostly aromatic compounds. This diagram illustrates combination patterns of reaction modules for biodegradation of aromatic compounds, consisting of three main types of ring dihydroxylation modules, followed by meta- or ortho-cleavage modules, together with an optional preprocessing module for converting methyl group to carboxyl group on the aromatic ring.

Reactions:
  Catechol => 2-Hydroxymuconate semialdehyde. Catechol + Oxygen <=> 2-Hydroxymuconate semialdehyde (R00816, EC 1.13.11.2). Catalysed by catechol 2,3-dioxygenase: catE (LuPra_00214).
  4-Methylcatechol => 2-Hydroxy-5-methyl-cis,cis-muconic semialdehyde. 4-Methylcatechol + Oxygen <=> 2-Hydroxy-5-methyl-cis,cis-muconic semialdehyde (R05295, EC 1.13.11.2). Catalysed by catechol 2,3-dioxygenase: catE.
  2-Oxo-2,3-dihydrofuran-5-acetate => 3-Oxoadipate. 2-Oxo-2,3-dihydrofuran-5-acetate + H2O <=> 3-Oxoadipate (R02991, EC 3.1.1.24). Catalysed by 3-oxoadipate enol-lactonase / 4-carboxymuconolactone decarboxylase: catD (LuPra_04010).
  3,4-Dihydroxybenzoate => 3-Carboxy-cis,cis-muconate. 3,4-Dihydroxybenzoate + Oxygen <=> 3-Carboxy-cis,cis-muconate (R01631, EC 1.13.11.3). Catalysed by protocatechuate 3,4-dioxygenase, alpha subunit: pcaG (LuPra_04012); protocatechuate 3,4-dioxygenase, beta subunit: pcaH_1 (LuPra_04013), pcaH_2 (LuPra_04730).
  3-Carboxy-cis,cis-muconate => 2-Carboxy-2,5-dihydro-5-oxofuran-2-acetate. 2-Carboxy-2,5-dihydro-5-oxofuran-2-acetate <=> 3-Carboxy-cis,cis-muconate (R03307, EC 5.5.1.2). Catalysed by 3-carboxy-cis,cis-muconate cycloisomerase: pcaB (LuPra_04011).
  2-Carboxy-2,5-dihydro-5-oxofuran-2-acetate => 2-Oxo-2,3-dihydrofuran-5-acetate. 2-Carboxy-2,5-dihydro-5-oxofuran-2-acetate <=> 2-Oxo-2,3-dihydrofuran-5-acetate + CO2 (R03470, EC 4.1.1.44). Catalysed by 4-carboxymuconolactone decarboxylase: LuPra_01726, LuPra_05231; 3-oxoadipate enol-lactonase / 4-carboxymuconolactone decarboxylase: catD.
  4-Hydroxybenzoate => 3,4-Dihydroxybenzoate. 4-Hydroxybenzoate + Oxygen + NADPH + H+ <=> 3,4-Dihydroxybenzoate + NADP+ + H2O (R01298, EC 1.14.13.2). Catalysed by p-hydroxybenzoate 3-monooxygenase: pobA (LuPra_04018).
  2,3-Dihydroxytoluene => 2-Hydroxy-6-keto-2,4-heptadienoate. 2,3-Dihydroxytoluene + Oxygen <=> 2-Hydroxy-6-keto-2,4-heptadienoate (R04089, EC 1.13.11.2). Catalysed by catechol 2,3-dioxygenase: catE.
  Phenol => 4-Hydroxybenzoate. 4-Hydroxybenzoate <=> Phenol + CO2 (R01238, EC 4.1.1.61). Catalysed by flavin prenyltransferase: LuPra_04437.
  epsilon-Caprolactone => 6-Hydroxyhexanoic acid. epsilon-Caprolactone + H2O <=> 6-Hydroxyhexanoic acid (R03751, EC 3.1.1.17). Catalysed by gluconolactonase: gnl (LuPra_01782).
  3-Vinylcatechol => 2-Hydroxy-6-oxoocta-2,4,7-trienoate. 3-Vinylcatechol + Oxygen <=> 2-Hydroxy-6-oxoocta-2,4,7-trienoate (R05404, EC 1.13.11.2). Catalysed by catechol 2,3-dioxygenase: catE.
  1-Hydroxymethylnaphthalene => 1-Naphthaldehyde. 1-Hydroxymethylnaphthalene + NAD+ <=> 1-Naphthaldehyde + NADH + H+ (R06917, EC 1.1.1.1). Catalysed by alcohol dehydrogenase, propanol-preferring: LuPra_01092, LuPra_02032.
  (2-Naphthyl)methanol => 2-Naphthaldehyde. (2-Naphthyl)methanol + NAD+ <=> 2-Naphthaldehyde + NADH + H+ (R06927, EC 1.1.1.1). Catalysed by alcohol dehydrogenase, propanol-preferring: LuPra_01092, LuPra_02032.
